filtered-Reactions.tbl (DriesClose/Validation-PaRMMoSaHN): aerobic respiration I (cytochrome c)
Organism: an organism or community that the file does not name
6 reactions and 1 gene.

reaction | equation | compartment | EC | gene rule | PMID
rxn08527_c0: fumarate reductase | Fumarate + Menaquinol 8 => Succinate + Menaquinone 8 | cytosol | 1.3.5.4 | KMAKEL_16890 | -
rxn09272_c0: fumarate reductase complex (i.e. FRD, involved in anaerobic respiration, repressed in aerobic respiration) | Succinate + Ubiquinone-8 => Fumarate + Ubiquinol-8 | cytosol | 1.3.5.1 | KMAKEL_16890 | -
rxn08528_c0: fumarate reductase | Fumarate + 2-Demethylmenaquinol 8 => Succinate + 2-Demethylmenaquinone 8 | cytosol | 1.3.5.4 | KMAKEL_16890 | -
rxn09417_c0: Succinic dehydrogenase | Succinate + Ubiquinone-6 => Fumarate + Ubiquinol-6 | cytosol | 1.3.5.1 | KMAKEL_16890 | -
rxn13706_c0: succinate dehydrogenase (menaquinol 7:0 proton) | Fumarate [cytosol] + mql7 [extracellular space] <=> Succinate [cytosol] + Menaquinone 7 [extracellular space] | several | 1.3.5.4 | KMAKEL_16890 | -
rxn13707_c0: succinate dehydrogenase (methylmenaquinol 7: 0proton) | Fumarate [cytosol] + methymenaquinol 7 [extracellular space] => Succinate [cytosol] + methylmenaquinone 7 [extracellular space] | several | 1.3.5.4 | KMAKEL_16890 | -